# Cardiolipin Biosynthesis CL(12:0/i-16:0/18:0/18:2(9Z,11Z)) (SMP0194177)

Organism: Homo sapiens
Category: Metabolite Pathway / Metabolic

## Description
Cardiolipin (CL) is an important component of the inner mitochondrial membrane where it constitutes about 20% of the total lipid composition. It is essential for the optimal function of numerous enzymes that are involved in mitochondrial energy metabolism (Wikipedia). Cardiolipin biosynthesis occurs mainly in the mitochondria, but there also exists an alternative synthesis route for CDP-diacylglycerol that takes place in the endoplasmic reticulum. This second route may supplement this pathway. All membrane-localized enzymes are coloured dark green in the image. First, dihydroxyacetone phosphate (or glycerone phosphate) from glycolysis is used by the cytosolic enzyme glycerol-3-phosphate dehydrogenase [NAD(+)] to synthesize sn-glycerol 3-phosphate. Second, the mitochondrial outer membrane enzyme glycerol-3-phosphate acyltransferase esterifies an acyl-group to the sn-1 position of sn-glycerol 3-phosphate to form 1-acyl-sn-glycerol 3-phosphate (lysophosphatidic acid or LPA). Third, the enzyme 1-acyl-sn-glycerol-3-phosphate acyltransferase converts LPA into phosphatidic acid (PA or 1,2-diacyl-sn-glycerol 3-phosphate) by esterifying an acyl-group to the sn-2 position of the glycerol backbone. PA is then transferred to the inner mitochondrial membrane to continue cardiolipin synthesis. Fourth, magnesium-dependent phosphatidate cytidylyltransferase catalyzes the conversion of PA into CDP-diacylglycerol. Fifth, CDP-diacylglycerol--glycerol-3-phosphate 3-phosphatidyltransferase synthesizes phosphatidylglycerophosphate (PGP). Sixth, phosphatidylglycerophosphatase and protein-tyrosine phosphatase dephosphorylates PGP to form phosphatidylglycerol (PG). Last, cardiolipin synthase catalyzes the synthesis of cardiolipin by transferring a phosphatidyl group from a second CDP-diacylglycerol to PG. It requires a divalent metal cation cofactor.

## References
PMID 16678169, PMID 21173190, PMID 22409430, PMID 18238778, PMID 16460752, PMID 24549054, PMID 7772607, PMID 14702039, PMID 17974005